glycolysis IV (plant cytosol) in Diaphorobacter nitroreducens
Subsystem of Diaphorobacter-nitroreducens (paromita98/RECONSTRUCTION-OF-GENOME-SCALE-METABOLIC-MODEL), a genome-scale metabolic model of Diaphorobacter nitroreducens. It holds 36 reactions and 8 genes.

1. 2-phospho-D-glycerate hydro-lyase (phosphoenolpyruvate-forming), EC 4.2.1.11
   2-Phospho-D-glycerate ⇌ H2O + Phosphoenolpyruvate  (cytosol)
   Genes: NZ_CP016278_1_2245421_2246704
   KEGG R00658; MetaNetX MNXR97932

2. ATP:pyruvate 2-O-phosphotransferase, EC 2.7.1.40
   H+ + ADP + Phosphoenolpyruvate → Pyruvate + ATP  (cytosol)
   Genes: NZ_CP016278_1_3499967_3501376
   KEGG R00200; MetaNetX MNXR103371

3. GTP:pyruvate 2-O-phosphotransferase, EC 2.7.1.40
   H+ + Phosphoenolpyruvate + GDP → Pyruvate + GTP  (cytosol)
   Genes: NZ_CP016278_1_3499967_3501376
   KEGG R00430; MetaNetX MNXR100460

4. CTP:pyruvate 2-O-phosphotransferase, EC 2.7.1.40
   H+ + Phosphoenolpyruvate + CDP → Pyruvate + CTP  (cytosol)
   Genes: NZ_CP016278_1_3499967_3501376
   KEGG R00572; MetaNetX MNXR103373

5. CTP:D-fructose-6-phosphate 1-phosphotransferase, EC 2.7.1.11
   CTP + D-fructose-6-phosphate → H+ + CDP + D-fructose-1,6-bisphosphate  (cytosol)
   Genes: NZ_CP016278_1_149766_150812
   KEGG R00767; MetaNetX MNXR106674

6. D-fructose-1,6-bisphosphate D-glyceraldehyde-3-phosphate-lyase (glycerone-phosphate-forming), EC 4.1.2.13, 4.1.2.7
   D-fructose-1,6-bisphosphate ⇌ Glycerone-phosphate + Glyceraldehyde3-phosphate  (cytosol)
   KEGG R01068; MetaNetX MNXR99459

7. D-glyceraldehyde-3-phosphate aldose-ketose-isomerase, EC 5.3.1.1
   Glyceraldehyde3-phosphate ⇌ Glycerone-phosphate  (cytosol)
   Genes: NZ_CP016278_1_2285973_2285239
   KEGG R01015; MetaNetX MNXR104918

8. Sedoheptulose 1,7-bisphosphate D-glyceraldehyde-3-phosphate-lyase, EC 4.1.2.13, 4.1.2.7
   Sedoheptulose 1,7-bisphosphate ⇌ Glycerone-phosphate + D-Erythrose4-phosphate  (cytosol)
   KEGG R01829; MetaNetX MNXR99461

9. D-Fructose 1-phosphate D-glyceraldehyde-3-phosphate-lyase, EC 4.1.2.13, 4.1.2.7
   D-fructose-1-phosphate ⇌ Glycerone-phosphate + D-Glyceraldehyde  (cytosol)
   KEGG R02568; MetaNetX MNXR99460

10. beta-D-fructose-1,6-bisphosphate D-glyceraldehyde-3-phosphate-lyase (glycerone-phosphate-forming), EC 4.1.2.13, 4.1.2.7
   1,6-di-O-phosphonato-beta-D-fructofuranose ⇌ Glycerone-phosphate + Glyceraldehyde3-phosphate  (cytosol)

11. D-Glyceraldehyde-3-phosphate:NAD+ oxidoreductase(phosphorylating), EC 1.2.1.12
   Phosphate + NAD + Glyceraldehyde3-phosphate ⇌ H+ + NADH + 1,3-Bisphospho-D-glycerate  (cytosol)
   Genes: NZ_CP016278_1_3494476_3493493
   KEGG R01061; MetaNetX MNXR100040

12. ATP:3-phospho-D-glycerate 1-phosphotransferase, EC 2.7.2.3
   ATP + 3-Phosphoglycerate ⇌ ADP + 1,3-Bisphospho-D-glycerate  (cytosol)
   Genes: NZ_CP016278_1_3358755_3357568
   KEGG R01512; MetaNetX MNXR102538

13. CTP:Sedoheptulose 7-phosphate 1-phosphotransferase, EC 2.7.1.11
   CTP + Sedoheptulose7-phosphate → H+ + CDP + Sedoheptulose 1,7-bisphosphate  (cytosol)
   Genes: NZ_CP016278_1_149766_150812

14. CTP:D-Tagatose 6-phosphate 1-phosphotransferase, EC 2.7.1.11
   CTP + D-Tagatose 6-phosphate → H+ + CDP + D-Tagatose 1,6-biphosphate  (cytosol)
   Genes: NZ_CP016278_1_149766_150812
   KEGG R03237; MetaNetX MNXR108039

15. CTP:D-fructose-6-phosphate 1-phosphotransferase, EC 2.7.1.11
   CTP + 6-O-phosphonato-beta-D-fructofuranose → H+ + CDP + 1,6-di-O-phosphonato-beta-D-fructofuranose  (cytosol)
   Genes: NZ_CP016278_1_149766_150812

16. UTP:pyruvate 2-O-phosphotransferase, EC 2.7.1.40
   H+ + UDP + Phosphoenolpyruvate → Pyruvate + UTP  (cytosol)
   Genes: NZ_CP016278_1_3499967_3501376
   KEGG R00659; MetaNetX MNXR103372

17. UTP:D-fructose-6-phosphate 1-phosphotransferase, EC 2.7.1.11
   UTP + D-fructose-6-phosphate → H+ + UDP + D-fructose-1,6-bisphosphate  (cytosol)
   Genes: NZ_CP016278_1_149766_150812
   KEGG R00769; MetaNetX MNXR106676

18. UTP:Sedoheptulose 7-phosphate 1-phosphotransferase, EC 2.7.1.11
   UTP + Sedoheptulose7-phosphate → H+ + UDP + Sedoheptulose 1,7-bisphosphate  (cytosol)
   Genes: NZ_CP016278_1_149766_150812

19. UTP:D-Tagatose 6-phosphate 1-phosphotransferase, EC 2.7.1.11
   UTP + D-Tagatose 6-phosphate → H+ + UDP + D-Tagatose 1,6-biphosphate  (cytosol)
   Genes: NZ_CP016278_1_149766_150812
   KEGG R03238; MetaNetX MNXR108040

20. UTP:D-fructose-6-phosphate 1-phosphotransferase, EC 2.7.1.11
   UTP + 6-O-phosphonato-beta-D-fructofuranose → H+ + UDP + 1,6-di-O-phosphonato-beta-D-fructofuranose  (cytosol)
   Genes: NZ_CP016278_1_149766_150812

21. ITP:pyruvate 2-O-phosphotransferase, EC 2.7.1.40
   H+ + Phosphoenolpyruvate + IDP → Pyruvate + ITP  (cytosol)
   Genes: NZ_CP016278_1_3499967_3501376
   KEGG R00724; MetaNetX MNXR103374

22. ITP:D-fructose-6-phosphate 1-phosphotransferase, EC 2.7.1.11
   ITP + D-fructose-6-phosphate → H+ + IDP + D-fructose-1,6-bisphosphate  (cytosol)
   Genes: NZ_CP016278_1_149766_150812
   KEGG R00770; MetaNetX MNXR106677

23. ITP:Sedoheptulose 7-phosphate 1-phosphotransferase, EC 2.7.1.11
   ITP + Sedoheptulose7-phosphate → H+ + IDP + Sedoheptulose 1,7-bisphosphate  (cytosol)
   Genes: NZ_CP016278_1_149766_150812

24. ITP:D-Tagatose 6-phosphate 1-phosphotransferase, EC 2.7.1.11
   ITP + D-Tagatose 6-phosphate → H+ + IDP + D-Tagatose 1,6-biphosphate  (cytosol)
   Genes: NZ_CP016278_1_149766_150812
   KEGG R03239; MetaNetX MNXR108041

25. ITP:D-fructose-6-phosphate 1-phosphotransferase, EC 2.7.1.11
   ITP + 6-O-phosphonato-beta-D-fructofuranose → H+ + IDP + 1,6-di-O-phosphonato-beta-D-fructofuranose  (cytosol)
   Genes: NZ_CP016278_1_149766_150812

26. dATP:pyruvate 2-O-phosphotransferase, EC 2.7.1.40
   H+ + Phosphoenolpyruvate + dADP → Pyruvate + dATP  (cytosol)
   Genes: NZ_CP016278_1_3499967_3501376
   KEGG R01138; MetaNetX MNXR97145

27. dGTP:pyruvate 2-O-phosphotransferase, EC 2.7.1.40
   H+ + Phosphoenolpyruvate + dGDP → Pyruvate + dGTP  (cytosol)
   Genes: NZ_CP016278_1_3499967_3501376
   KEGG R01858; MetaNetX MNXR95613

28. NTP:pyruvate O2-phosphotransferase, EC 2.7.1.40
   H+ + Phosphoenolpyruvate + NDP → Pyruvate + NTP  (cytosol)
   Genes: NZ_CP016278_1_3499967_3501376
   KEGG R02320; MetaNetX MNXR107441

29. ATP:D-fructose-6-phosphate 1-phosphotransferase, EC 2.7.1.11
   ATP + D-fructose-6-phosphate → H+ + ADP + D-fructose-1,6-bisphosphate  (cytosol)
   Genes: NZ_CP016278_1_149766_150812
   KEGG R00756; MetaNetX MNXR106666

30. diphosphate:D-fructose-6-phosphate 1-phosphotransferase, EC 2.7.1.90
   PPi + D-fructose-6-phosphate → Phosphate + H+ + D-fructose-1,6-bisphosphate  (cytosol)
   Genes: NZ_CP016278_1_149763_150782
   KEGG R00764; MetaNetX MNXR106672

31. 2-Phospho-D-glycerate 2,3-phosphomutase, EC 5.4.2.11, 3.1.3.13
   2-Phospho-D-glycerate ⇌ 3-Phosphoglycerate  (cytosol)
   Genes: NZ_CP016278_1_3973718_3973029
   KEGG R01518; MetaNetX MNXR102547

32. ATP:Sedoheptulose 7-phosphate 1-phosphotransferase, EC 2.7.1.11
   ATP + Sedoheptulose7-phosphate → H+ + ADP + Sedoheptulose 1,7-bisphosphate  (cytosol)
   Genes: NZ_CP016278_1_149766_150812
   KEGG R01843; MetaNetX MNXR102510

33. ATP:D-tagatose-6-phosphate 1-phosphotransferase, EC 2.7.1.11
   ATP + D-Tagatose 6-phosphate → H+ + ADP + D-Tagatose 1,6-biphosphate  (cytosol)
   Genes: NZ_CP016278_1_149766_150812
   KEGG R03236; MetaNetX MNXR102509

34. 3-Phospho-D-erythronate hydro-lyase, EC 4.2.1.11
   3-Phospho-D-erythronate ⇌ H2O + Phosphoenol-4-deoxy-3-tetrulosonate  (cytosol)
   Genes: NZ_CP016278_1_2245421_2246704
   KEGG R04206; MetaNetX MNXR108733

35. diphosphate:beta-D-fructose-6-phosphate 1-phosphotransferase, EC 2.7.1.90
   PPi + 6-O-phosphonato-beta-D-fructofuranose → Phosphate + H+ + 1,6-di-O-phosphonato-beta-D-fructofuranose  (cytosol)
   Genes: NZ_CP016278_1_149763_150782

36. ATP:D-fructose-6-phosphate 1-phosphotransferase, EC 2.7.1.11
   ATP + 6-O-phosphonato-beta-D-fructofuranose → H+ + ADP + 1,6-di-O-phosphonato-beta-D-fructofuranose  (cytosol)
   Genes: NZ_CP016278_1_149766_150812

Genes: NZ_CP016278_1_3499967_3501376, NZ_CP016278_1_2245421_2246704, NZ_CP016278_1_149766_150812, NZ_CP016278_1_149763_150782, NZ_CP016278_1_2285973_2285239, NZ_CP016278_1_3494476_3493493, NZ_CP016278_1_3358755_3357568, NZ_CP016278_1_3973718_3973029